One subsystem of 1496.3078.PATRIC.KEGGprot.bhi (csbl/cdifficile_diet_interactions), a genome-scale metabolic model of an organism or community that the file does not name: 15 reactions and 32 genes.
The model file names no subsystems; reactions are grouped by the subsystem or pathway that their identifiers have in BiGG, VMH, KEGG or MetaCyc, so a group may be only a fragment of its pathway.
The model names genes by KEGG entries, such as mfv:Mfer_1158. These are probably homologs, not this organism's own genes.

reaction | equation | compartment | EC | gene rule | PMID
D-Arabino-Hex-3-Ulose-6-Phosphate Isomerase | D-arabino-6-Phospho-hex-3-ulose <-> D-fructose-6-phosphate | cytosol | 5.3.1.27 | mfv:Mfer_1158 or exm:U719_13050 or ast:Asulf_00165 or mthr:MSTHT_0838 | -
Phosphofructokinase | ATP + D-fructose-6-phosphate <-> ADP + D-fructose-1,6-bisphosphate + H+ | cytosol | 2.7.1.11 | cdf:CD630_33950 or pdc:CDIF630_03359 or cdf:CD630_31100 | -
Fructose-1,6-Bisphosphatase, Putative / D-Fructose-1,6-Bisphosphate 1-Phosphohydrolase, Putative / Fbpase, Putative | H2O + D-fructose-1,6-bisphosphate <-> Phosphate + D-fructose-6-phosphate | cytosol | 3.1.3.11 | cdf:CD630_11910 | -
Fructose-Bisphosphate Aldolase, Putative | Glycerone-phosphate + Glyceraldehyde3-phosphate <-> D-fructose-1,6-bisphosphate | cytosol | 4.1.2.13 | cdf:CD630_31350 or cdc:CD196_0388 | -
carbon-monoxide,water:ferredoxin oxidoreductase | Reducedferredoxin + CO2 + 3 H+ <-> CO + Oxidizedferredoxin + H2O | cytosol | 1.2.7.4 | cdf:CD630_01740 or cdf:CD630_01750 or cdc:CD196_0661 or dhy:DESAM_22496 or twi:Thewi_0374 or tfr:BR63_06570 | -
Carbon Monoxide Dehydrogenase/Acetyl-Coa Synthase (Codh/Acs) | 5-Methyl-H4MPT + CoA + CO -> H4MPT + Acetyl-CoA + H+ | cytosol | 1.2.7.4, 1.2.99.2, 2.1.1.- | cdf:CD630_07260 or cdf:CD630_07250 | -
5,10-methylenetetrahydromethanopterin:glycine hydroxymethyltransferase | L-Serine + H4MPT <-> 5,10-Methylenetetrahydromethanopterin + H2O + Glycine | cytosol | 2.1.2.-, 2.1.2.1 | cdf:CD630_27260 or cdf:CD630_28340 | -
rxn07849 | Formylmethanofuran + H2O <-> Methanofuran + Formate | cytosol | 1.2.99.5 | dfl:DFE_1350 or pdc:CDIF630_00293 or afg:AFULGI_00004370 | -
Formate dehydrogenase (NADP+) | NADP + Formate -> NADPH + CO2 | cytosol | 1.17.1.10, 1.2.1.43 | psel:GM415_12865 or chy:CHY_0733 | -
(2S)-Lactyl-2-Diphospho-5'-Guanosine:7,8-Didemethyl-8-Hydroxy-5-Deazariboflavin Lactylphosphotransferase | 7,8-didemethyl-8-hydroxy-5-deazariboflavin + lactyl-(2)-diphospho-(5')-guanosine -> 10-[(2S,3S,4R)-5-{[(1S)-1-carboxylatoethyl phosphonato]oxy}-2,3,4-trihydroxypentyl]-8-hydroxy- 2,4-dioxo-2H,3H,4H,10H-pyrimido[4,5-b]quinolin-3-ide + H+ + GMP | cytosol | 2.7.8.28 | mfv:Mfer_0319 | -
L-glutamate:coenzyme F420-0 ligase (GDP-forming) | 10-[(2S,3S,4R)-5-{[(1S)-1-carboxylatoethyl phosphonato]oxy}-2,3,4-trihydroxypentyl]-8-hydroxy- 2,4-dioxo-2H,3H,4H,10H-pyrimido[4,5-b]quinolin-3-ide + L-Glutamate + GTP -> Coenzyme F420-1 + Phosphate + GDP + H+ | cytosol | 6.3.2.31 | mst:Msp_1402 or rxy:Rxyl_0973 or kbs:EPA93_18905 | -
L-glutamate:coenzyme F420-1 ligase (GDP-forming) | GTP + Coenzyme F420-1 + L-Glutamate -> GDP + Coenzyme F420 + Phosphate + H+ | cytosol | 6.3.2.34 | mst:Msp_1402 or rxy:Rxyl_0973 or kbs:EPA93_18905 | -
Coenzyme B:coenzyme M:methanophenazine oxidoreductase | CoM-S-S-CoB + Dihydromethanophenazine <-> HTP + Methanophenazine + CoM | cytosol | 1.8.98.1 | mhaz:BHR79_08975 | -
dimethylamine:5-hydroxybenzimidazolylcobamide Co-methyltransferase | (CH3)2NH + CoM <-> Methanamine + Methyl CoM | cytosol | 2.1.1.249 | psor:RSJ16_09065 | -
Methylamine:L-glutamate N-methyltransferase | L-Glutamate + Methanamine <-> N-Methyl-L-glutamate + NH3 | cytosol | 2.1.1.21 | pdc:CDIF630_00947 | -

Genes: mfv:Mfer_1158, exm:U719_13050, ast:Asulf_00165, mthr:MSTHT_0838, cdf:CD630_33950, pdc:CDIF630_03359, cdf:CD630_31100, mst:Msp_1402, rxy:Rxyl_0973, kbs:EPA93_18905, cdf:CD630_01740, cdf:CD630_01750, cdc:CD196_0661, dhy:DESAM_22496, twi:Thewi_0374, tfr:BR63_06570, psel:GM415_12865, chy:CHY_0733, cdf:CD630_11910, dfl:DFE_1350, pdc:CDIF630_00293, afg:AFULGI_00004370, cdf:CD630_07260, cdf:CD630_07250, cdf:CD630_27260, cdf:CD630_28340, cdf:CD630_31350, cdc:CD196_0388, mfv:Mfer_0319, psor:RSJ16_09065, mhaz:BHR79_08975, pdc:CDIF630_00947

Subsystem: Methane metabolism